1403335.5 (emmamglass/Bacterial_Pathogens_GENRE_Database): Riboflavin metabolism
Organism: Porphyromonas gingivalis 381
10 reactions and 8 genes.
The model file names no subsystems; reactions are grouped by the subsystem or pathway that their identifiers have in BiGG, VMH, KEGG or MetaCyc, so a group may be only a fragment of its pathway.
Gene identifiers with a prefix, such as pgt:PGTDC60_1724, appear to be sequence matches in KEGG and can belong to other species.

reaction | equation | compartment | EC | gene rule | PMID
3,4-Dihydroxy-2-butanone 4-phosphate synthase | D-Ribulose5-phosphate -> Formate + 3-4-dihydroxy-2-butanone4-phosphate + H+ | cytosol | 4.1.99.12 | pgt:PGTDC60_1724 | -
5-amino-6-(D-ribitylamino)uracil butanedionetransferase | 4--1-D-Ribitylamino-5-aminouracil + 3-4-dihydroxy-2-butanone4-phosphate -> 2 H2O + Phosphate + H+ + 6-7-Dimethyl-8--1-D-ribityllumazine | cytosol | 2.5.1.78 | pgn:PGN_0901 | -
6,7-Dimethyl-8-(1-D-ribityl)lumazine:6,7-dimethyl-8-(1-D-ribityl) | 2 6-7-Dimethyl-8--1-D-ribityllumazine + H+ -> Riboflavin + 4--1-D-Ribitylamino-5-aminouracil | cytosol | 2.5.1.9 | pgn:PGN_0764 | -
ATP:riboflavin 5'-phosphotransferase | Riboflavin + ATP <-> ADP + FMN | cytosol | 2.7.1.26 | sbr:SY1_23010 or pgn:PGN_0992 | -
ATP:FMN adenylyltransferase | ATP + FMN -> PPi + FAD | cytosol | 2.7.7.2 | sbr:SY1_23010 or pgn:PGN_0992 | -
GTP 7,8-8,9-dihydrolase (diphosphate-forming) | 3 H2O + GTP -> 2,5-Diamino-6-(5'-phosphoribosylamino)-4-pyrimidineone + PPi + Formate + 3 H+ | cytosol | 3.5.4.25 | pgt:PGTDC60_1724 | -
2,5-Diamino-6-hydroxy-4-(5-phosphoribosylamino)-pyrimidine 2-aminohydrolase | H2O + H+ + 2,5-Diamino-6-(5'-phosphoribosylamino)-4-pyrimidineone -> 5-Amino-6--5-phosphoribosylaminouracil + NH3 | cytosol | 3.5.4.26 | pgn:PGN_0267 | -
5-Amino-6-(5-Phosphoribitylamino)Uracil:Nadp+ 1'-Oxidoreductase | NADP + 5-Amino-6--5-phosphoribitylaminouracil <-> NADPH + H+ + 5-Amino-6--5-phosphoribosylaminouracil | cytosol | 1.1.1.193 | pgn:PGN_0267 | -
5-amino-6-(5-phosphoribitylamino)uracil phosphatase | 5-Amino-6--5-phosphoribitylaminouracil + H2O -> 4--1-D-Ribitylamino-5-aminouracil + Phosphate | cytosol | 3.1.3.-, 3.1.3.104 | pgn:PGN_0757 | -
R09083 | O2 + FMNH2 -> H2O + D-Erythrose4-phosphate + Dimethylbenzimidazole | cytosol | 1.13.11.79, 1.14.99.40 | aho:Ahos_2079 | -

Genes: pgt:PGTDC60_1724, pgn:PGN_0757, sbr:SY1_23010, pgn:PGN_0992, pgn:PGN_0764, pgn:PGN_0267, aho:Ahos_2079, pgn:PGN_0901